One subsystem of blankName (saracardoso/Metabolic_Models), a genome-scale metabolic model of Homo sapiens: 4034 reactions and 586 genes (part 8 of 22).

1090. MAR05951
   ornithine [extracellular] + valine [cytosol] → ornithine [cytosol] + valine [extracellular]
   Genes: SLC7A9 and SLC7A6 and SLC3A1
   Evidence: PMID 14770309, 14770310
   MetaNetX MNXR105945 Closed in the default model.

1091. MAR05529
   tryptophan [cytosol] + valine [extracellular] → tryptophan [extracellular] + valine [cytosol]
   Genes: SLC7A5 or ABCA1
   Evidence: PMID 14770309, 14770310
   MetaNetX MNXR105567 Closed in the default model.

1092. MAR05317
   Na+ [extracellular] + tryptophan [extracellular] → Na+ [cytosol] + tryptophan [cytosol]
   Genes: SLC6A19 or SLC6A14
   MetaNetX MNXR104951 Closed in the default model.

1093. MAR05080
   tryptophan [cytosol] → tryptophan [extracellular]
   Genes: (SLC7A8 and SLC3A2) or SLC7A2 or SLC7A5 or SLC16A10 or SLC36A1 or SLC7A1 or SLC43A1 or SLC7A7 or SLC7A3 or SLC43A2
   Evidence: PMID 12930836, 16288981, 911815, 10049700, 10574970, 11389679, 11557028, 11564694, 12824232, 14574404
   MetaNetX MNXR104949 Closed in the default model.

1094. MAR05524
   tryptophan [cytosol] + tyrosine [extracellular] ⇌ tryptophan [extracellular] + tyrosine [cytosol]
   Genes: SLC7A5
   Evidence: PMID 14770309, 14770310
   MetaNetX MNXR105562

1095. MAR05530
   threonine [cytosol] + tryptophan [extracellular] → threonine [extracellular] + tryptophan [cytosol]
   Genes: SLC7A5 or ABCA1
   Evidence: PMID 14770309, 14770310
   MetaNetX MNXR105568 Closed in the default model.

1096. MAR05091
   threonine [extracellular] → threonine [cytosol]
   Genes: (SLC7A8 and SLC3A2) or SLC7A2 or SLC7A5 or SLC36A1 or SLC7A10 or SLC7A1 or SLC43A1 or SLC7A7 or SLC7A3 or SLC43A2
   Evidence: PMID 12930836, 16288981, 911815, 10049700, 10574970, 11389679, 11557028, 11564694, 12824232, 14574404
   MetaNetX MNXR104852 Closed in the default model.

1097. MAR05509
   serine [cytosol] + threonine [extracellular] ⇌ serine [extracellular] + threonine [cytosol]
   Genes: SLC7A5
   Evidence: PMID 14770309, 14770310
   MetaNetX MNXR105548

1098. MAR05636
   Na+ [extracellular] + serine [extracellular] + tryptophan [cytosol] → Na+ [cytosol] + serine [cytosol] + tryptophan [extracellular]
   Genes: SLC7A6 or SLC7A5
   Evidence: PMID 14770309, 14770310
   MetaNetX MNXR105651 Closed in the default model.

1099. MAR05665
   Na+ [extracellular] + serine [cytosol] + tryptophan [extracellular] → Na+ [cytosol] + serine [extracellular] + tryptophan [cytosol]
   Genes: SLC7A6 or SLC7A5
   Evidence: PMID 14770309, 14770310
   MetaNetX MNXR105677 Closed in the default model.

1100. MAR05638
   Na+ [extracellular] + serine [extracellular] + tyrosine [cytosol] → Na+ [cytosol] + serine [cytosol] + tyrosine [extracellular]
   Genes: SLC7A6 or SLC7A5
   Evidence: PMID 14770309, 14770310
   MetaNetX MNXR105653 Closed in the default model.

1101. MAR05695
   Na+ [extracellular] + serine [cytosol] + tyrosine [extracellular] → Na+ [cytosol] + serine [extracellular] + tyrosine [cytosol]
   Genes: SLC7A6
   Evidence: PMID 14770309, 14770310
   MetaNetX MNXR105707 Closed in the default model.

1102. MAR05643
   Na+ [extracellular] + serine [extracellular] + valine [cytosol] → Na+ [cytosol] + serine [cytosol] + valine [extracellular]
   Genes: SLC7A6 or SLC7A5
   Evidence: PMID 14770309, 14770310
   MetaNetX MNXR105656 Closed in the default model.

1103. MAR05770
   Na+ [extracellular] + serine [cytosol] + valine [extracellular] → Na+ [cytosol] + serine [extracellular] + valine [cytosol]
   Genes: SLC7A6
   Evidence: PMID 14770309, 14770310
   MetaNetX MNXR105772 Closed in the default model.

1104. MAR05644
   Na+ [extracellular] + serine [extracellular] + threonine [cytosol] → Na+ [cytosol] + serine [cytosol] + threonine [extracellular]
   Genes: SLC7A6 or SLC1A5 or SLC1A4
   Evidence: PMID 14770309, 14770310
   MetaNetX MNXR104349 Closed in the default model.

1105. MAR05785
   Na+ [extracellular] + serine [cytosol] + threonine [extracellular] → Na+ [cytosol] + serine [extracellular] + threonine [cytosol]
   Genes: SLC7A6 or SLC1A5 or SLC1A4
   Evidence: PMID 14770309, 14770310
   MetaNetX MNXR104847 Closed in the default model.

1106. MAR06374
   H+ [extracellular] + serine [extracellular] → H+ [cytosol] + serine [cytosol]
   Genes: SLC36A1 or SLC36A4 or SLC36A3 or SLC36A2
   Evidence: PMID 12748860
   MetaNetX MNXR104352 Closed in the default model.

1107. MAR08687
   cystine [extracellular] + serine [cytosol] → cystine [cytosol] + serine [extracellular]
   Genes: SLC7A9 and SLC7A6 and SLC3A1
   MetaNetX MNXR97039 Closed in the default model.

1108. MAR06375
   Na+ [extracellular] + serine [extracellular] → Na+ [cytosol] + serine [cytosol]
   Genes: SLC6A15 or SLC38A1 or SLC38A2 or SLC38A4 or SLC6A19 or SLC6A14
   Evidence: PMID 12845534, 10823827, 11452978, 15632147
   MetaNetX MNXR104346 Closed in the default model.

1109. MAR05114
   serine [cytosol] → serine [mitochondria]
   Genes: SFXN1 or SFXN3
   Evidence: PMID 30442778
   MetaNetX MNXR104354

1110. MAR04468
   serine [cytosol] → serine [peroxisome]
   MetaNetX MNXR104354 Closed in the default model.

1111. MAR06381
   H+ [cytosol] + Na+ [extracellular] + serine [extracellular] → H+ [extracellular] + Na+ [cytosol] + serine [cytosol]
   Genes: SLC38A5 or SLC38A1 or SLC38A2 or SLC38A4 or SLC6A14
   Evidence: PMID 12845534
   MetaNetX MNXR104346 Closed in the default model.

1112. MAR08735
   H+ [cytosol] + 2 Na+ [extracellular] + serine [extracellular] → H+ [extracellular] + 2 Na+ [cytosol] + serine [cytosol]
   Genes: SLC38A5
   MetaNetX MNXR104353 Closed in the default model.

1113. MAR09600
   chloride [extracellular] + 2 Na+ [extracellular] + serine [extracellular] → chloride [cytosol] + 2 Na+ [cytosol] + serine [cytosol]
   Genes: SLC6A9 or SLC6A14 Closed in the default model.

1114. Serine Transport by B0At3
   chloride [extracellular] + Na+ [extracellular] + serine [extracellular] → chloride [cytosol] + Na+ [cytosol] + serine [cytosol]
   Genes: CLTRN and SLC6A18 Closed in the default model.

1115. MAR05547
   threonine [cytosol] + tyrosine [extracellular] → threonine [extracellular] + tyrosine [cytosol]
   Genes: SLC7A5 or SLC4A5
   Evidence: PMID 14770309, 14770310
   MetaNetX MNXR105578 Closed in the default model.

1116. MAR05326
   Na+ [extracellular] + threonine [extracellular] → Na+ [cytosol] + threonine [cytosol]
   Genes: SLC6A15 or SLC38A1 or SLC38A2 or SLC38A4 or SLC6A14
   Evidence: PMID 12845534, 10823827, 11452978, 15632147
   MetaNetX MNXR104842 Closed in the default model.

1117. MAR05572
   threonine [cytosol] + valine [extracellular] ⇌ threonine [extracellular] + valine [cytosol]
   Genes: SLC7A5
   Evidence: PMID 14770309, 14770310
   MetaNetX MNXR105601

1118. MAR05787
   Na+ [extracellular] + threonine [extracellular] + tryptophan [cytosol] → Na+ [cytosol] + threonine [cytosol] + tryptophan [extracellular]
   Genes: SLC7A6
   Evidence: PMID 14770309, 14770310
   MetaNetX MNXR105786 Closed in the default model.

1119. MAR05674
   Na+ [extracellular] + threonine [cytosol] + tryptophan [extracellular] → Na+ [cytosol] + threonine [extracellular] + tryptophan [cytosol]
   Genes: SLC7A6 or SLC7A5
   Evidence: PMID 14770309, 14770310
   MetaNetX MNXR105686 Closed in the default model.

1120. MAR05788
   Na+ [extracellular] + phenylalanine [cytosol] + threonine [extracellular] → Na+ [cytosol] + phenylalanine [extracellular] + threonine [cytosol]
   Genes: SLC7A6
   Evidence: PMID 14770309, 14770310
   MetaNetX MNXR105787 Closed in the default model.

1121. MAR05704
   Na+ [extracellular] + threonine [cytosol] + tyrosine [extracellular] → Na+ [cytosol] + threonine [extracellular] + tyrosine [cytosol]
   Genes: SLC7A6
   Evidence: PMID 14770309, 14770310
   MetaNetX MNXR105716 Closed in the default model.

1122. MAR05789
   Na+ [extracellular] + threonine [extracellular] + tyrosine [cytosol] → Na+ [cytosol] + threonine [cytosol] + tyrosine [extracellular]
   Genes: SLC7A6
   Evidence: PMID 14770309, 14770310
   MetaNetX MNXR105788 Closed in the default model.

1123. MAR05779
   Na+ [extracellular] + threonine [cytosol] + valine [extracellular] → Na+ [cytosol] + threonine [extracellular] + valine [cytosol]
   Genes: SLC7A6
   Evidence: PMID 14770309, 14770310
   MetaNetX MNXR105781 Closed in the default model.

1124. MAR05792
   Na+ [extracellular] + proline [cytosol] + threonine [extracellular] → Na+ [cytosol] + proline [extracellular] + threonine [cytosol]
   Genes: SLC7A6
   Evidence: PMID 14770309, 14770310
   MetaNetX MNXR105790 Closed in the default model.

1125. MAR06373
   H+ [extracellular] + proline [extracellular] → H+ [cytosol] + proline [cytosol]
   Genes: SLC36A1 or SLC36A4 or SLC36A3 or SLC36A2
   Evidence: PMID 12748860
   MetaNetX MNXR103211 Closed in the default model.

1126. MAR04963
   glutamate [mitochondria] + proline [cytosol] → glutamate [cytosol] + proline [mitochondria]
   Evidence: PMID 11004451, 8898903
   MetaNetX MNXR105403 Closed in the default model.

1127. MAR04931
   cystine [extracellular] + glutamate [cytosol] → cystine [cytosol] + glutamate [extracellular]
   Genes: SLC7A11 and SLC3A2
   Evidence: PMID 14770309, 14770310
   MetaNetX MNXR97013

1128. MAR04932
   glutamate [extracellular] + H+ [extracellular] + K+ [cytosol] + 3 Na+ [extracellular] → glutamate [cytosol] + H+ [cytosol] + K+ [extracellular] + 3 Na+ [cytosol]
   Genes: SLC1A3 or SLC1A6 or SLC1A1 or SLC1A2 or SLC1A7
   Evidence: PMID 14530974
   MetaNetX MNXR100302 Closed in the default model.

1129. MAR05332
   ATP [cytosol] + glutamate [cytosol] + H2O [cytosol] → ADP [cytosol] + glutamate [extracellular] + H+ [cytosol] + Pi [cytosol]
   Genes: SLC17A6 or SLC17A7 or SLC17A8
   MetaNetX MNXR100297 Closed in the default model.

1130. MAR05330
   glutamate [extracellular] + Na+ [extracellular] → glutamate [cytosol] + Na+ [cytosol]
   Genes: SLC1A3 or SLC1A6 or SLC1A1 or SLC1A2 or SLC1A7 or SLC6A19 or SLC25A20
   Evidence: PMID 10823827
   MetaNetX MNXR100285 Closed in the default model.

1131. MAR03825
   aspartate [mitochondria] + glutamate [cytosol] + H+ [inner mitochondria] → aspartate [cytosol] + glutamate [mitochondria] + H+ [mitochondria]
   Genes: SLC25A13 or SLC25A12
   Evidence: PMID 14598172, 18406340
   MetaNetX MNXR96084 Closed in the default model.

1132. MAR09737
   aspartate [cytosol] → aspartate [extracellular]

1133. MAR05328
   aspartate [extracellular] + Na+ [extracellular] → aspartate [cytosol] + Na+ [cytosol]
   Genes: SLC1A3 or SLC1A6 or SLC1A1 or SLC1A2 or SLC25A20
   Evidence: PMID 10823827
   MetaNetX MNXR96086 Closed in the default model.

1134. MAR05447
   aspartate [extracellular] + H+ [extracellular] + K+ [cytosol] + 3 Na+ [extracellular] → aspartate [cytosol] + H+ [cytosol] + K+ [extracellular] + 3 Na+ [cytosol]
   Genes: SLC1A3 or SLC1A6 or SLC1A1 or SLC1A2 or SLC1A7
   Evidence: PMID 14530974
   MetaNetX MNXR96108 Closed in the default model.

1135. Aspartate Intake by System Asct-1 Transporter
   aspartate [extracellular] + Na+ [extracellular] + proline [cytosol] → aspartate [cytosol] + Na+ [cytosol] + proline [extracellular]
   Genes: SLC1A4
   Evidence: PMID 14502423, 11824937
   MetaNetX MNXR96096 Closed in the default model.

1136. MAR08938
   2 Na+ [extracellular] + proline [extracellular] → 2 Na+ [cytosol] + proline [cytosol]
   Genes: SLC6A7 Closed in the default model.

1137. MAR05125
   proline [cytosol] + H+ [inner mitochondria] → H+ [mitochondria] + proline [mitochondria]
   Evidence: PMID 11004451
   MetaNetX MNXR103213 Closed in the default model.

1138. MAR05126
   proline [mitochondria] + H+ [inner mitochondria] → H+ [mitochondria] + proline [cytosol]
   MetaNetX MNXR103213 Closed in the default model.

1139. Transport of L-Proline   via Proton Symport, Reversible, Lysosomal, EC 1.14.11.2
   H+ [lysosome] + proline [lysosome] ⇌ H+ [cytosol] + proline [cytosol]
   Genes: SLC36A1
   Evidence: PMID 11390972, 11959859
   MetaNetX MNXR103211

1140. Transport of L-Proline, Mitochondrial, EC 1.5.99.8
   proline [cytosol] → proline [mitochondria]
   MetaNetX MNXR103213 Closed in the default model.

1141. Glutamate Intake by System Asct-1 Transporter
   glutamate [extracellular] + Na+ [extracellular] + proline [cytosol] → glutamate [cytosol] + Na+ [cytosol] + proline [extracellular]
   Genes: SLC1A4
   Evidence: PMID 14502423, 11824937
   MetaNetX MNXR100286 Closed in the default model.

1142. MAR03864
   3-sulfinoalanine [mitochondria] + glutamate [cytosol] + H+ [inner mitochondria] → 3-sulfinoalanine [cytosol] + glutamate [mitochondria] + H+ [mitochondria]
   Genes: SLC25A13 or SLC25A12 Closed in the default model.

1143. MAR03863
   3-sulfinoalanine [cytosol] + aspartate [mitochondria] → 3-sulfinoalanine [mitochondria] + aspartate [cytosol]
   Genes: SLC25A13 or SLC25A12
   MetaNetX MNXR94977 Closed in the default model.

1144. MAR05122
   glutamate [cytosol] + H+ [cytosol] → glutamate [mitochondria] + H+ [mitochondria]
   Genes: SLC25A22 or SLC25A18
   Evidence: PMID 14598172, 8132483
   MetaNetX MNXR100300

1145. MAR08888
   glutamate [cytosol] → glutamate [endoplasmic reticulum]
   MetaNetX MNXR100301 Closed in the default model.

1146. Orotate-Glutamate Antiport, EC 3.1.1.31
   glutamate [cytosol] + orotate [extracellular] → glutamate [extracellular] + orotate [cytosol]
   Genes: SLC22A7
   MetaNetX MNXR102228 Closed in the default model.

1147. Glutamate Transport by B0At3
   chloride [extracellular] + glutamate [extracellular] + Na+ [extracellular] → chloride [cytosol] + glutamate [cytosol] + Na+ [cytosol]
   Genes: CLTRN and SLC6A18 Closed in the default model.

1148. MAR04875
   orotate [cytosol] ⇌ orotate [extracellular]
   Evidence: PMID 7419607
   MetaNetX MNXR102230

1149. Orotate Transporter
   H+ [extracellular] + orotate [extracellular] → H+ [cytosol] + orotate [cytosol]
   Evidence: PMID 21749716
   MetaNetX MNXR102227 Closed in the default model.

1150. MAR09617
   chloride [extracellular] + Na+ [extracellular] + proline [extracellular] → chloride [cytosol] + Na+ [cytosol] + proline [cytosol]
   Genes: SLC6A7 Closed in the default model.

1151. Transport of L-Proline by the Apical Imino Amino Acid Transporters
   chloride [extracellular] + 2 Na+ [extracellular] + proline [extracellular] → chloride [cytosol] + 2 Na+ [cytosol] + proline [cytosol]
   Genes: CLTRN and SLC6A20
   Evidence: PMID 19657969, 15632147, 18195088, 18400692
   MetaNetX MNXR103192 Closed in the default model.

1152. MAR05952
   ornithine [extracellular] + threonine [cytosol] → ornithine [cytosol] + threonine [extracellular]
   Genes: SLC7A9 and SLC7A6 and SLC3A1
   Evidence: PMID 14770309, 14770310
   MetaNetX MNXR105946 Closed in the default model.

1153. MAR05794
   Na+ [extracellular] + threonine [extracellular] + valine [cytosol] → Na+ [cytosol] + threonine [cytosol] + valine [extracellular]
   Genes: SLC7A6
   Evidence: PMID 14770309, 14770310
   MetaNetX MNXR105791 Closed in the default model.

1154. MAR05117
   threonine [cytosol] → threonine [mitochondria]
   Evidence: PMID 911815, 12930836, 16288981
   MetaNetX MNXR104852 Closed in the default model.

1155. MAR05546
   tyrosine [cytosol] + valine [extracellular] ⇌ tyrosine [extracellular] + valine [cytosol]
   Genes: SLC7A5
   Evidence: PMID 14770309, 14770310
   MetaNetX MNXR105577

1156. MAR05318
   Na+ [extracellular] + tyrosine [extracellular] → Na+ [cytosol] + tyrosine [cytosol]
   Genes: SLC6A19 or SLC6A14
   MetaNetX MNXR105004 Closed in the default model.

1157. MAR05074
   tyrosine [cytosol] → tyrosine [extracellular]
   Genes: (SLC7A8 and SLC3A2) or SLC7A2 or SLC7A5 or SLC16A10 or SLC36A1 or SLC7A1 or SLC43A1 or SLC7A7 or SLC7A3 or SLC43A2
   Evidence: PMID 12930836, 16288981, 911815, 10049700, 10574970, 11389679, 11557028, 11564694, 12824232, 14574404
   MetaNetX MNXR105002 Closed in the default model.

1158. MAR05697
   Na+ [extracellular] + tryptophan [cytosol] + tyrosine [extracellular] → Na+ [cytosol] + tryptophan [extracellular] + tyrosine [cytosol]
   Genes: SLC7A6
   Evidence: PMID 14770309, 14770310
   MetaNetX MNXR105709 Closed in the default model.

1159. MAR05668
   Na+ [extracellular] + tryptophan [extracellular] + tyrosine [cytosol] → Na+ [cytosol] + tryptophan [cytosol] + tyrosine [extracellular]
   Genes: SLC7A6 or SLC7A5
   Evidence: PMID 14770309, 14770310
   MetaNetX MNXR105680 Closed in the default model.

1160. MAR05772
   Na+ [extracellular] + tryptophan [cytosol] + valine [extracellular] → Na+ [cytosol] + tryptophan [extracellular] + valine [cytosol]
   Genes: SLC7A6
   Evidence: PMID 14770309, 14770310
   MetaNetX MNXR105774 Closed in the default model.

1161. MAR05673
   Na+ [extracellular] + tryptophan [extracellular] + valine [cytosol] → Na+ [cytosol] + tryptophan [cytosol] + valine [extracellular]
   Genes: SLC7A6 or SLC7A5
   Evidence: PMID 14770309, 14770310
   MetaNetX MNXR105685 Closed in the default model.

1162. Transport of 3-Hydroxy-L-Kynurenine
   tryptophan [cytosol] + 3-hydroxy-L-kynurenine [extracellular] ⇌ 3-hydroxy-L-kynurenine [cytosol] + tryptophan [extracellular]
   Genes: SLC7A5

1163. Transport of L-Tryptophan by Atb0 Transporter
   chloride [extracellular] + 2 Na+ [extracellular] + tryptophan [extracellular] → chloride [cytosol] + 2 Na+ [cytosol] + tryptophan [cytosol]
   Genes: SLC6A14
   Evidence: PMID 18195088
   MetaNetX MNXR104942 Closed in the default model.

1164. Tyrptophan Transport by B0At3
   chloride [extracellular] + Na+ [extracellular] + tryptophan [extracellular] → chloride [cytosol] + Na+ [cytosol] + tryptophan [cytosol]
   Genes: CLTRN and SLC6A18 Closed in the default model.

1165. MAR05774
   Na+ [extracellular] + tyrosine [cytosol] + valine [extracellular] → Na+ [cytosol] + tyrosine [extracellular] + valine [cytosol]
   Genes: SLC7A6
   Evidence: PMID 14770309, 14770310
   MetaNetX MNXR105776 Closed in the default model.

1166. MAR05703
   Na+ [extracellular] + tyrosine [extracellular] + valine [cytosol] → Na+ [cytosol] + tyrosine [cytosol] + valine [extracellular]
   Genes: SLC7A6
   Evidence: PMID 14770309, 14770310
   MetaNetX MNXR105715 Closed in the default model.

1167. MAR05099
   tyrosine [cytosol] + H+ [inner mitochondria] → H+ [mitochondria] + tyrosine [mitochondria]
   Evidence: PMID 12930836, 16288981, 911815, 10049700, 10574970, 11389679, 11557028, 11564694, 12824232, 14574404
   MetaNetX MNXR105002 Closed in the default model.

1168. Vesicular Transport
   tyrosine [cytosol] → tyrosine [mitochondria]
   Evidence: PMID 10049700, 10574970, 11389679, 11557028, 11564694, 12824232, 12930836, 14574404, 16288981, 911815
   MetaNetX MNXR105002 Closed in the default model.

1169. MAR09598
   chloride [extracellular] + 2 Na+ [extracellular] + valine [extracellular] → chloride [cytosol] + 2 Na+ [cytosol] + valine [cytosol]
   Genes: SLC6A9 or SLC6A14 Closed in the default model.

1170. MAR05118
   valine [cytosol] + H+ [inner mitochondria] → H+ [mitochondria] + valine [mitochondria]
   MetaNetX MNXR105190 Closed in the default model.

1171. Valine Reversible Mitochondrial Transport
   valine [cytosol] → valine [mitochondria]
   Evidence: PMID 11004451
   MetaNetX MNXR105190 Closed in the default model.

1172. Valine Transport by B0At3
   chloride [extracellular] + Na+ [extracellular] + valine [extracellular] → chloride [cytosol] + Na+ [cytosol] + valine [cytosol]
   Genes: CLTRN and SLC6A18 Closed in the default model.

1173. Transport of L-Tyrosine by Atb0 Transporter
   chloride [extracellular] + 2 Na+ [extracellular] + tyrosine [extracellular] → chloride [cytosol] + 2 Na+ [cytosol] + tyrosine [cytosol]
   Genes: SLC6A14
   Evidence: PMID 18195088
   MetaNetX MNXR104989 Closed in the default model.

1174. Tyrosine Transport by B0At3
   chloride [extracellular] + Na+ [extracellular] + tyrosine [extracellular] → chloride [cytosol] + Na+ [cytosol] + tyrosine [cytosol]
   Genes: CLTRN and SLC6A18 Closed in the default model.

1175. Transport of L-Threonine by Atb0 Transporter
   chloride [extracellular] + 2 Na+ [extracellular] + threonine [extracellular] → chloride [cytosol] + 2 Na+ [cytosol] + threonine [cytosol]
   Genes: SLC6A14
   Evidence: PMID 18195088
   MetaNetX MNXR104837 Closed in the default model.

1176. MAR05953
   homoserine [cytosol] + ornithine [extracellular] → homoserine [extracellular] + ornithine [cytosol]
   Genes: SLC7A9 and SLC7A6 and SLC3A1
   Evidence: PMID 14770309, 14770310
   MetaNetX MNXR105947 Closed in the default model.

1177. Mitochondrial Carrier (Mc) Tcdb:2.A.29.19.1
   citrulline [cytosol] + ornithine [mitochondria] → citrulline [mitochondria] + ornithine [cytosol]
   Genes: SLC25A2
   Evidence: PMID 14770309, 14770310
   MetaNetX MNXR105405 Closed in the default model.

1178. MAR06325
   histidine [cytosol] + H+ [inner mitochondria] → H+ [mitochondria] + histidine [mitochondria]
   Genes: SLC25A2
   MetaNetX MNXR100645 Closed in the default model.

1179. MAR06326
   histidine [mitochondria] + H+ [inner mitochondria] → H+ [mitochondria] + histidine [cytosol]
   Genes: SLC25A2
   Evidence: PMID 14598172, 8132483
   MetaNetX MNXR100647 Closed in the default model.

1180. MAR05105
   H+ [cytosol] + ornithine [mitochondria] → H+ [mitochondria] + ornithine [cytosol]
   Genes: SLC25A15 or SLC25A2
   Evidence: PMID 14598172, 8132483

1181. MAR08016
   lysine [cytosol] → lysine [peroxisome]
   MetaNetX MNXR101269

1182. MAR08918
   lysine [cytosol] → lysine [nucleus]
   MetaNetX MNXR101269 Closed in the default model.

1183. MAR06321
   H+ [cytosol] + lysine [mitochondria] → H+ [mitochondria] + lysine [cytosol]
   Genes: SLC25A15 or SLC25A2
   Evidence: PMID 14598172, 8132483
   MetaNetX MNXR101267 Closed in the default model.

1184. MAR08917
   lysine [extracellular] + Na+ [extracellular] → lysine [cytosol] + Na+ [cytosol]
   Genes: SLC22A5 or SLC6A14
   MetaNetX MNXR101268 Closed in the default model.

1185. MAR09596
   chloride [extracellular] + lysine [extracellular] + 2 Na+ [extracellular] → chloride [cytosol] + lysine [cytosol] + 2 Na+ [cytosol]
   Genes: SLC6A9 or SLC6A14 Closed in the default model.

1186. MAR05115
   phenylalanine [cytosol] + H+ [inner mitochondria] → H+ [mitochondria] + phenylalanine [mitochondria]
   MetaNetX MNXR102635

1187. MAR05116
   phenylalanine [mitochondria] + H+ [inner mitochondria] → H+ [mitochondria] + phenylalanine [cytosol]
   MetaNetX MNXR105473 Closed in the default model.

1188. Transport of L-Kynurenine
   phenylalanine [cytosol] + kynurenine [extracellular] → kynurenine [cytosol] + phenylalanine [extracellular]
   Genes: SLC7A8 Closed in the default model.

1189. MAR06384
   H+ [cytosol] + histidine [extracellular] + Na+ [extracellular] → H+ [extracellular] + histidine [cytosol] + Na+ [cytosol]
   Genes: SLC38A5 or SLC38A2 or SLC6A14
   Evidence: PMID 12845534
   MetaNetX MNXR100646

1190. MAR09593
   chloride [extracellular] + histidine [extracellular] + 2 Na+ [extracellular] → chloride [cytosol] + histidine [cytosol] + 2 Na+ [cytosol]
   Genes: SLC6A9 or SLC6A14 Closed in the default model.

1191. Transport of L-Glutamine by Atb0 Transporter
   chloride [extracellular] + glutamine [extracellular] + 2 Na+ [extracellular] → chloride [cytosol] + glutamine [cytosol] + 2 Na+ [cytosol]
   Genes: SLC6A14
   Evidence: PMID 18195088
   MetaNetX MNXR100248 Closed in the default model.

1192. Glutamine Transport by B0At3
   chloride [extracellular] + glutamine [extracellular] + Na+ [extracellular] → chloride [cytosol] + glutamine [cytosol] + Na+ [cytosol]
   Genes: CLTRN and SLC6A18 Closed in the default model.

1193. Diffusion of Putriscine into the Endothelial Cells
   putrescine [extracellular] ⇌ putrescine [cytosol]
   Evidence: PMID 9505881, 11564949
   MetaNetX MNXR103339

1194. MAR04959
   putrescine [cytosol] → putrescine [mitochondria]
   Evidence: PMID 1526979
   MetaNetX MNXR103339 Closed in the default model.

1195. Transport of Hydroxy-Proline
   alanine [extracellular] + Na+ [extracellular] + trans-4-hydroxy-L-proline [cytosol] → alanine [cytosol] + Na+ [cytosol] + trans-4-hydroxy-L-proline [extracellular]
   Genes: SLC1A4
   Evidence: PMID 14502423, 17475673
   MetaNetX MNXR95021

1196. Transport of L-Oh-Proline by the Apical Imino Amino Acid Transporters in Kidney And Intestine
   chloride [extracellular] + 2 Na+ [extracellular] + trans-4-hydroxy-L-proline [extracellular] → chloride [cytosol] + 2 Na+ [cytosol] + trans-4-hydroxy-L-proline [cytosol]
   Genes: CLTRN and SLC6A20
   Evidence: PMID 19657969, 15632147, 18195088, 18400692, 19184091
   MetaNetX MNXR95046 Closed in the default model.

1197. Transport of Trans-4-Hydroxy-L-Proline
   trans-4-hydroxy-L-proline [extracellular] → trans-4-hydroxy-L-proline [mitochondria]
   MetaNetX MNXR95022 Closed in the default model.

1198. Alanine Transport by B0At3
   alanine [extracellular] + chloride [extracellular] + Na+ [extracellular] → alanine [cytosol] + chloride [cytosol] + Na+ [cytosol]
   Genes: CLTRN and SLC6A18 Closed in the default model.

1199. MAR09601
   beta-alanine [extracellular] + chloride [extracellular] + 2 Na+ [extracellular] → beta-alanine [cytosol] + chloride [cytosol] + 2 Na+ [cytosol]
   Genes: SLC6A6 or SLC6A9 or SLC6A14 Closed in the default model.

1200. MAR07736
   ATP [cytosol] + 3 beta-alanine [cytosol] + H2O [cytosol] → ADP [cytosol] + 3 beta-alanine [extracellular] + H+ [cytosol] + Pi [cytosol]
   Genes: SLC32A1
   MetaNetX MNXR96211

1201. MAR04952
   beta-alanine [extracellular] → beta-alanine [cytosol]
   Evidence: PMID 10721894, 11787643, 12269802, 12504794, 16955229, 17401668, 18599538, 3132542, 487087, 551321, 6418146, 7731061, 8010975, 8382624, 8654117, 8899554, 911815, 917262
   MetaNetX MNXR95682 Closed in the default model.

1202. MAR04953
   beta-alanine [cytosol] ⇌ beta-alanine [mitochondria]
   Evidence: PMID 10721894, 11787643, 12269802, 12504794, 16955229, 17401668, 18599538, 3132542, 487087, 551321, 6418146, 7731061, 8010975, 8382624, 8654117, 8899554, 911815, 917262
   MetaNetX MNXR95682

1203. B-Alanine Secretion via Secretory Vesicle (ATP Driven), EC 2.3.1.65
   ATP [cytosol] + beta-alanine [cytosol] + H2O [cytosol] → ADP [cytosol] + beta-alanine [extracellular] + H+ [cytosol] + Pi [cytosol]
   Genes: SLC32A1
   Evidence: PMID 12750892, 15383652
   MetaNetX MNXR96211 Closed in the default model.

1204. MAR09602
   beta-alanine [extracellular] + 2 chloride [extracellular] + 3 Na+ [extracellular] → beta-alanine [cytosol] + 2 chloride [cytosol] + 3 Na+ [cytosol]
   Genes: SLC6A12 Closed in the default model.

1205. Transport of Beta Alanine by Pat1 in Renal And Intestinal Cells
   beta-alanine [extracellular] + H+ [extracellular] → beta-alanine [cytosol] + H+ [cytosol]
   Genes: SLC36A1
   Evidence: PMID 17123464, 18400692, 11390972, 15345686, 18195088
   Rhea 29461, 29459; MetaNetX MNXR96212 Closed in the default model.

1206. MAR09603
   betaine [extracellular] + 2 chloride [extracellular] + 3 Na+ [extracellular] → betaine [cytosol] + 2 chloride [cytosol] + 3 Na+ [cytosol]
   Genes: SLC6A12 Closed in the default model.

1207. MAR09613
   4-aminobutyrate [extracellular] + chloride [extracellular] + 2 Na+ [extracellular] → 4-aminobutyrate [cytosol] + chloride [cytosol] + 2 Na+ [cytosol]
   Genes: SLC6A13 or SLC6A11 or SLC6A1 Closed in the default model.

1208. MAR09620
   chloride [extracellular] + choline [extracellular] + Na+ [extracellular] → chloride [cytosol] + choline [cytosol] + Na+ [cytosol]
   Genes: SLC5A7 Closed in the default model.

1209. MAR04954
   choline [cytosol] → choline [extracellular]
   Genes: SLC44A1 or SLC22A2 or SLC44A2 or SLC44A5 or SLC44A3 or SLC22A1 or SLC22A5 or SLC44A4
   Evidence: PMID 16636297, 18632827, 8707261
   Rhea 32754, 32751; MetaNetX MNXR96693 Closed in the default model.

1210. MAR07734
   choline [extracellular] + Na+ [extracellular] → choline [cytosol] + Na+ [cytosol]
   Genes: SLC5A7
   MetaNetX MNXR96707 Closed in the default model.

1211. MAR08657
   choline [cytosol] → choline [mitochondria]
   Rhea 32754, 32751; MetaNetX MNXR96694 Closed in the default model.

1212. MAR08361
   choline [cytosol] → choline [nucleus]
   Rhea 32754, 32751; MetaNetX MNXR96693 Closed in the default model.

1213. MAR08524
   choline [cytosol] → choline [Golgi apparatus]
   Rhea 32754, 32751; MetaNetX MNXR96693 Closed in the default model.

1214. MAR08526
   choline [cytosol] → choline [endoplasmic reticulum]
   Rhea 32754, 32751; MetaNetX MNXR96693 Closed in the default model.

1215. Chloride Transport via Hydroxide Antiport (2:1), EC 2.7.3.2
   2 chloride [extracellular] + H2O [cytosol] → 2 chloride [cytosol] + H2O [extracellular]
   Genes: SLC26A6
   Evidence: PMID 12759755
   MetaNetX MNXR96768 Closed in the default model.

1216. Neurotransmitter:Sodium Symporter (Nss) Tcdb:2.A.22.3.3, EC 2.3.1.86
   chloride [extracellular] + Na+ [extracellular] + taurine [extracellular] → chloride [cytosol] + Na+ [cytosol] + taurine [cytosol]
   Genes: SLC6A6
   Evidence: PMID 12719981 Closed in the default model.

1217. MAR04986
   taurine [cytosol] → taurine [peroxisome]
   Genes: SLC6A6
   MetaNetX MNXR104733 Closed in the default model.

1218. MAR05452
   Na+ [cytosol] + taurine [cytosol] → Na+ [peroxisome] + taurine [peroxisome]
   Genes: SLC6A6
   MetaNetX MNXR104735 Closed in the default model.

1219. Secretion of Taurine
   taurine [cytosol] → taurine [extracellular]
   Evidence: PMID 14992263
   MetaNetX MNXR104733

1220. MAR05451
   2 Na+ [extracellular] + taurine [extracellular] → 2 Na+ [cytosol] + taurine [cytosol]
   Genes: SLC6A6 Closed in the default model.

1221. Transport of Taurine by Pat1
   H+ [extracellular] + taurine [extracellular] → H+ [cytosol] + taurine [cytosol]
   Genes: SLC36A1
   Evidence: PMID 19074966, 18195088, 18400692, 15345686, 17123464, 11416204
   MetaNetX MNXR104731 Closed in the default model.

1222. Transport of Guanidinoacetic Acid
   chloride [extracellular] + 2 Na+ [extracellular] + guanidinoacetate [extracellular] → chloride [cytosol] + guanidinoacetate [cytosol] + 2 Na+ [cytosol] Closed in the default model.

1223. Transport of Guanidinoacetic Acid
   guanidinoacetate [extracellular] ⇌ guanidinoacetate [cytosol]

1224. Transport of 3-Ureidopropionate
   chloride [extracellular] + 2 Na+ [extracellular] + 3-ureidopropionate [extracellular] → 3-ureidopropionate [cytosol] + chloride [cytosol] + 2 Na+ [cytosol] Closed in the default model.

1225. Carnitine Transport by Atb0
   chloride [extracellular] + L-carnitine [extracellular] + 2 Na+ [extracellular] → chloride [cytosol] + L-carnitine [cytosol] + 2 Na+ [cytosol]
   Genes: SLC6A14 Closed in the default model.

1226. MAR08676
   L-carnitine [cytosol] ⇌ L-carnitine [extracellular]
   Genes: SLC22A4 or SLC22A5
   MetaNetX MNXR96910

1227. MAR08677
   L-carnitine [extracellular] + Na+ [extracellular] → L-carnitine [cytosol] + Na+ [cytosol]
   Genes: SLC22A16 or SLC22A15 or SLC22A5
   MetaNetX MNXR96433 Closed in the default model.

1228. MAR00158
   butyryl-CoA [mitochondria] + L-carnitine [cytosol] ⇌ butyryl-CoA [cytosol] + L-carnitine [mitochondria]
   Genes: ELOVL5 or AGPAT4 or PNPLA3 or TAFAZZIN or LPCAT3 or LPGAT1 or MBOAT7 or ESCO1 or MBOAT2 or EGFR or OXSM or AGPAT3 or SLC33A1 or ELOVL6 or ESCO2 or LPCAT4 or HYAL3 or ELOVL2
   Evidence: PMID 14598172, 6361812, 8132483
   MetaNetX MNXR105470

1229. MAR00157
   butyryl-CoA [cytosol] → butyryl-CoA [mitochondria] Closed in the default model.

1230. Transport of Hexadecenoate (N-C16:1) via Carnitine Antiport, Mitochondrial, EC 2.7.1.91
   L-carnitine [mitochondria] + palmitolate [cytosol] → L-carnitine [cytosol] + palmitolate [mitochondria]
   Evidence: PMID 22041191 Closed in the default model.

1231. MAR02590
   L-carnitine [cytosol] → L-carnitine [mitochondria]
   Genes: SLC25A20 or SLC22A5
   Evidence: PMID 10460205, 1296165, 16288981, 17466261, 2199597, 6219439, 6361812, 8353366
   MetaNetX MNXR95412 Closed in the default model.

1232. MAR03026
   L-carnitine [cytosol] → L-carnitine [peroxisome]
   Genes: SLC22A5
   Evidence: PMID 10460205, 1296165, 16288981, 17466261, 2199597, 6219439, 6361812, 8353366 Closed in the default model.

1233. Esterification of Butyrylcoa to Butyrylcarnitine for Transport
   butyryl-CoA + L-carnitine ⇌ CoA + O-butanoylcarnitine  (peroxisome)
   Genes: CROT
   Evidence: PMID 11356164, 15492013

1234. Transport of Bytyrylcarnitine from Peroxisomes
   O-butanoylcarnitine [peroxisome] ⇌ O-butanoylcarnitine [cytosol]
   Genes: SLC25A20
   Evidence: PMID 11257506

1235. Transport of Bytyrylcarnitine into Mitochondrial Matrix
   O-butanoylcarnitine [cytosol] → O-butanoylcarnitine [mitochondria]
   Genes: SLC25A20
   Evidence: PMID 11257506
   MetaNetX MNXR96415 Closed in the default model.

1236. Transport of Butyryl Carnitine
   O-butanoylcarnitine [extracellular] ⇌ O-butanoylcarnitine [cytosol]

1237. Esterification of Of Hexanoylcoa for Transport into Cytosol
   hexanoyl-CoA + L-carnitine → CoA + Hexanoyl Carnitine  (peroxisome)
   Genes: CROT
   Evidence: PMID 15492013 Closed in the default model.

1238. Transport of Hexanoylcarnitine into Cytosol
   Hexanoyl Carnitine [peroxisome] → Hexanoyl Carnitine [cytosol]
   Genes: SLC25A20
   Evidence: PMID 11257506 Closed in the default model.

1239. Transport of Hexanoyl Carnitine
   Hexanoyl Carnitine [extracellular] ⇌ Hexanoyl Carnitine [cytosol]

1240. MAR02777
   L-carnitine [cytosol] → L-carnitine [endoplasmic reticulum]
   Genes: SLC22A5
   Evidence: PMID 10460205, 1296165, 16288981, 17466261, 2199597, 6219439, 6361812, 8353366
   MetaNetX MNXR96906 Closed in the default model.

1241. Utilized Transport
   arachidonate [cytosol] + L-carnitine [endoplasmic reticulum] → arachidonate [endoplasmic reticulum] + L-carnitine [cytosol]
   Evidence: PMID 17466261
   MetaNetX MNXR106317 Closed in the default model.

1242. Intracellular Transport
   arachidonate [cytosol] ⇌ arachidonate [endoplasmic reticulum]
   MetaNetX MNXR95918

1243. L-Carnitine Outward Transport (H+ Antiport)
   H+ [extracellular] + L-carnitine [cytosol] → H+ [cytosol] + L-carnitine [extracellular]
   Genes: SLC22A4
   Evidence: PMID 12883891
   MetaNetX MNXR96910 Closed in the default model.

1244. Transport of Hexadecenoate (N-C16:1) via Carnitine Antiport, EC 2.7.8.27
   L-carnitine [extracellular] + palmitolate [cytosol] ⇌ L-carnitine [cytosol] + palmitolate [extracellular]
   Evidence: PMID 22041191

1245. Facilitated Diffusion
   L-carnitine [cytosol] + L-palmitoylcarnitine [peroxisome] → L-carnitine [peroxisome] + L-palmitoylcarnitine [cytosol]
   Evidence: PMID 14598172, 1735445, 18406340, 1988962, 2351134, 2355017, 6361812, 7892212, 8132483
   MetaNetX MNXR105417 Closed in the default model.

1246. Transport of L-Palmitoylcarnitine
   L-palmitoylcarnitine [cytosol] + Na+ [cytosol] → Na+ [extracellular] + L-palmitoylcarnitine [extracellular]
   Genes: SLC22A5 Closed in the default model.

1247. Transport of L-Palmitoylcarnitine
   L-palmitoylcarnitine [extracellular] ⇌ L-palmitoylcarnitine [cytosol]

1248. Facilitated Diffusion
   L-carnitine [cytosol] + linoleic-carnitine [peroxisome] → L-carnitine [peroxisome] + linoleic-carnitine [cytosol]
   Evidence: PMID 14598172, 1735445, 18406340, 1988962, 2351134, 2355017, 6361812, 7892212, 8132483
   MetaNetX MNXR105419 Closed in the default model.

1249. Transport of Linoleyl Carnitine, Sodium Symport, EC 3.1.1.4
   linoleic-carnitine [cytosol] + Na+ [cytosol] ⇌ Na+ [extracellular] + linoleic-carnitine [extracellular]

1250. Transport of Linoleyl Carnitine
   linoleic-carnitine [extracellular] → linoleic-carnitine [cytosol] Closed in the default model.

1251. Transport of Linoleyl Carnitine, Diffusion
   linoleic-carnitine [cytosol] → linoleic-carnitine [extracellular] Closed in the default model.

1252. Facilitated Diffusion
   L-carnitine [cytosol] + arachidonyl-carnitine [peroxisome] → arachidonyl-carnitine [cytosol] + L-carnitine [peroxisome]
   Evidence: PMID 14598172, 1735445, 18406340, 1988962, 2351134, 2355017, 6361812, 7892212, 8132483
   MetaNetX MNXR105421 Closed in the default model.

1253. Utilized Transport
   gamma-linolenate [endoplasmic reticulum] + L-carnitine [cytosol] → gamma-linolenate [cytosol] + L-carnitine [endoplasmic reticulum]
   Evidence: PMID 17466261
   MetaNetX MNXR106322 Closed in the default model.

1254. MAR00403
   ATP [cytosol] + gamma-linolenate [cytosol] + H2O [cytosol] → ADP [cytosol] + gamma-linolenate [extracellular] + H+ [cytosol] + Pi [cytosol]
   Genes: ABCA1
   Evidence: PMID 16858612
   MetaNetX MNXR105492

1255. MAR00016
   0.0001 (10Z)-heptadecenoic acid + 0.0023 (11Z,14Z)-eicosadienoic acid + 0.0003 (11Z,14Z,17Z)-eicosatrienoic acid + 0.0002 (13Z)-eicosenoic acid + 0.003 (13Z)-octadecenoic acid + 0.0001 (13Z,16Z)-docosadienoic acid + 0.0001 (4Z,7Z,10Z,13Z,16Z)-DPA + 0.0001 (6Z,9Z)-octadecadienoic acid + 0.0001 (6Z,9Z,12Z,15Z,18Z)-TPA + 0.0001 (6Z,9Z,12Z,15Z,18Z,21Z)-THA + 0.0001 (7Z)-octadecenoic acid + 0.0004 (7Z)-tetradecenoic acid + 0.0023 (9E)-tetradecenoic acid + 0.0001 (9Z,12Z,15Z,18Z)-TTA + 0.0001 (9Z,12Z,15Z,18Z,21Z)-TPA + 0.0001 10,13,16,19-docosatetraenoic acid + 0.0001 10,13,16-docosatriynoic acid + 0.0001 12,15,18,21-tetracosatetraenoic acid + 0.0001 13,16,19-docosatrienoic acid + 0.0045 7-palmitoleic acid + 0.0002 8,11-eicosadienoic acid + 0.001 9-eicosenoic acid + 0.0037 9-heptadecylenic acid + 0.0008 adrenic acid + 0.0051 arachidonate + 0.0002 behenic acid + 0.0001 cerotic acid + 0.0001 cis-cetoleic acid + 0.0002 cis-erucic acid + 0.0046 cis-gondoic acid + 0.0204 cis-vaccenic acid + 0.0012 DHA + 0.0021 dihomo-gamma-linolenate + 0.0009 DPA + 0.0009 eicosanoate + 0.0001 elaidate + 0.0009 EPA + 0.0005 gamma-linolenate + 0.0001 henicosanoic acid + 0.0061 lauric acid + 0.0001 lignocerate + 0.1573 linoleate + 0.0073 linolenate + 0.0001 margaric acid + 0.0001 mead acid + 0.035 myristic acid + 0.0001 nervonic acid + 0.0001 nonadecylic acid + 0.383 oleate + 0.0004 omega-3-arachidonic acid + 0.2478 palmitate + 0.0395 palmitolate + 0.0039 pentadecylic acid + 0.0001 physeteric acid + 0.0613 stearate + 0.0001 stearidonic acid + 0.0001 tricosanoic acid + 0.0001 tridecylic acid + 0.0001 ximenic acid → NEFA blood pool out  (extracellular) Closed in the default model.

Subsystem: Transport reactions